One subsystem of Gut microbiome atlas model msp_1344c, a genome-scale metabolic model of Bacteroides acidifaciens (metagenomic species pangenome msp_1344c): 5 reactions.
The model file names no subsystems; reactions are grouped by the subsystem or pathway that their identifiers have in BiGG, VMH, KEGG or MetaCyc, so a group may be only a fragment of its pathway.

reaction | equation | compartment | EC | gene rule | PMID
sn-Glycerol-3-phosphate:NAD+ 2-oxidoreductase | NADH + H+ + Glycerone-phosphate => NAD + Glycerol-3-phosphate | cytosol | 1.1.1.8, 1.1.1.94, 1.1.1.261 | - | -
CDPdiacylglycerol:sn-glycerol-3-phosphate 3-phosphatidyltransferase | Glycerol-3-phosphate + CDP-diacylglycerol => CMP + Phosphatidylglycerophosphate | cytosol | 2.7.8.5 | - | -
rxn06081 | CDP-diacylglycerol + Phosphatidylglycerol => CMP + Cardiolipin | cytosol | 2.7.8.- | - | -
cardiolipin synthase | 2 Phosphatidylglycerol <=> Glycerol + Cardiolipin | cytosol | 2.7.8.- | - | -
Phsophatidyl-L-serine carboxy-lyase | H+ + ps_BS => CO2 + Phosphatidylethanolamine | cytosol | 4.1.1.65 | - | -

Subsystem: Glycerophospholipid metabolism